One subsystem of Path2Models BMID000000141454, a genome-scale metabolic model of Kitasatospora setae (strain ATCC 33774 / DSM 43861 / JCM 3304 / KCC A-0304 / NBRC 14216 / KM-6054): 10 reactions and 15 genes.
The model assigns no subsystems; reactions are grouped by the KEGG pathway of their KEGG reaction, so a group may be only a fragment of its pathway. Arrows are two-way because the pipeline did not curate directions.

1. R07896, EC 1.3.3.6
   FADH2 + OPC4-trans-2-enoyl-CoA <-> OPC4-CoA + FAD  (intracellular)
   Genes: KSE_12570 or KSE_58080
   KEGG R07896

2. R07892, EC 1.3.3.6
   FADH2 + OPC6-trans-2-enoyl-CoA <-> OPC6-CoA + FAD  (intracellular)
   Genes: KSE_12570 or KSE_58080
   KEGG R07892

3. R07888, EC 1.3.3.6
   FADH2 + OPC8-trans-2-enoyl-CoA <-> OPC8-CoA + FAD  (intracellular)
   Genes: KSE_12570 or KSE_58080
   KEGG R07888

4. R07890, EC 1.1.1.211, 1.1.1.35
   H(+) + NADH(2-) + OPC8-3-ketoacyl-CoA <-> OPC8-3-hydroxyacyl-CoA + NAD(+)  (intracellular)
   Genes: MetaCyc_GJFD_5665_MONOMER or MetaCyc_GJFD_6550_MONOMER
   KEGG R07890

5. R07889, EC 4.2.1.17, 4.2.1.74
   H2O + OPC8-trans-2-enoyl-CoA <-> OPC8-3-hydroxyacyl-CoA  (intracellular)
   Genes: MetaCyc_GJFD_1658_MONOMER or MetaCyc_GJFD_4851_MONOMER or MetaCyc_GJFD_5467_MONOMER or MetaCyc_GJFD_6184_MONOMER or MetaCyc_GJFD_6185_MONOMER or MetaCyc_GJFD_6419_MONOMER or MetaCyc_GJFD_7407_MONOMER or MetaCyc_GJFD_7487_MONOMER
   KEGG R07889

6. R07894, EC 1.1.1.211, 1.1.1.35
   H(+) + NADH(2-) + OPC6-3-ketoacyl-CoA <-> OPC6-3-hydroxyacyl-CoA + NAD(+)  (intracellular)
   Genes: MetaCyc_GJFD_5665_MONOMER or MetaCyc_GJFD_6550_MONOMER
   KEGG R07894

7. R07893, EC 4.2.1.17, 4.2.1.74
   H2O + OPC6-trans-2-enoyl-CoA <-> OPC6-3-hydroxyacyl-CoA  (intracellular)
   Genes: MetaCyc_GJFD_1658_MONOMER or MetaCyc_GJFD_4851_MONOMER or MetaCyc_GJFD_5467_MONOMER or MetaCyc_GJFD_6184_MONOMER or MetaCyc_GJFD_6185_MONOMER or MetaCyc_GJFD_6419_MONOMER or MetaCyc_GJFD_7407_MONOMER or MetaCyc_GJFD_7487_MONOMER
   KEGG R07893

8. R07898, EC 1.1.1.211, 1.1.1.35
   H(+) + NADH(2-) + OPC4-3-ketoacyl-CoA <-> OPC4-3-hydroxyacyl-CoA + NAD(+)  (intracellular)
   Genes: MetaCyc_GJFD_5665_MONOMER or MetaCyc_GJFD_6550_MONOMER
   KEGG R07898

9. R07897, EC 4.2.1.17, 4.2.1.74
   H2O + OPC4-trans-2-enoyl-CoA <-> OPC4-3-hydroxyacyl-CoA  (intracellular)
   Genes: MetaCyc_GJFD_1658_MONOMER or MetaCyc_GJFD_4851_MONOMER or MetaCyc_GJFD_5467_MONOMER or MetaCyc_GJFD_6184_MONOMER or MetaCyc_GJFD_6185_MONOMER or MetaCyc_GJFD_6419_MONOMER or MetaCyc_GJFD_7407_MONOMER or MetaCyc_GJFD_7487_MONOMER
   KEGG R07897

10. R07902, EC 3.1.2.20, 3.2.1.-
   H2O + jasmonoyl-CoA <-> H(+) + CoA + (+)-7-iso-jasmonate  (intracellular)
   Genes: MetaCyc_GJFD_5781_MONOMER or MetaCyc_GJFD_6414_MONOMER or MetaCyc_GJFD_7357_MONOMER
   KEGG R07902

Genes: KSE_12570, KSE_58080, MetaCyc_GJFD_5665_MONOMER, MetaCyc_GJFD_6550_MONOMER, MetaCyc_GJFD_1658_MONOMER, MetaCyc_GJFD_4851_MONOMER, MetaCyc_GJFD_5467_MONOMER, MetaCyc_GJFD_6184_MONOMER, MetaCyc_GJFD_6185_MONOMER, MetaCyc_GJFD_6419_MONOMER, MetaCyc_GJFD_7407_MONOMER, MetaCyc_GJFD_7487_MONOMER, MetaCyc_GJFD_5781_MONOMER, MetaCyc_GJFD_6414_MONOMER, MetaCyc_GJFD_7357_MONOMER

Subsystem: alpha-Linolenic acid metabolism